AGORA2 Vibrio parahaemolyticus SNUVpS 1, a genome-scale metabolic model of Vibrio parahaemolyticus SNUVpS 1: subsystems with one or two reactions

Chlorocyclohexane and chlorobenzene degradation
1. 2-chloro-2,5-dihydro-5-oxofuran-2-acetate lyase (decyclizing)
   2-Chloro-cis,cis-muconate + H+ <-> Hydrochloric Acid + trans-4-Carboxymethylenebut-2-en-4-olide  (cytosol)
   Genes: WP_017449328.1
2. (2R)-2-chloro-2,5-dihydro-5-oxofuran-2-acetate lyase (ring-opening)
   2-Chloro-2,5-dihydro-5-oxofuran-2-acetate <-> 3-Chloro-cis,cis-muconate + H+  (cytosol)
   Genes: WP_017449328.1

Toluene degradation
1. (3S)-3-Hydroxyacyl-CoA:NAD+ oxidoreductase
   (Hydroxymethylphenyl)succinyl-CoA + NAD+ <-> Benzoylsuccinyl-CoA + H+ + NADH  (cytosol)
   Genes: C748_RS0107025 or C748_RS0120650
2. 4-Carboxymethyl-4-methylbut-2-en-1,4-olide methylmutase
   4-Methylmuconolactone <-> 3-Methylmuconolactone  (cytosol)
   Genes: WP_005394016.1

Carbon fixation pathways in prokaryotes
1. 3-Hydroxypropionyl-CoA hydro-lyase
   3-hydroxypropanoyl-CoA(4-) <-> H2O + acryloyl-CoA(4-)  (cytosol)
   Genes: (WP_017448099.1 or WP_017447422.1 or WP_017448100.1 or C748_RS0120650 or C748_RS0107025 or WP_017447423.1) or (WP_017449352.1 or C748_RS0121270)

Phosphonate and phosphinate metabolism
1. 2 aminoethylphosphonate pyruvate transaminase, EC 2.6.1.37
   (2-Aminoethyl)phosphonate + Pyruvate -> L-alanine + Phosphonoacetaldehyde  (cytosol)
   Genes: C748_RS0109015

Ether lipid metabolism
1. Acyl-CoA:1-O-alk-1-enyl-glycero-3-phosphocholine 2-O-acyltransferase
   Acyl coenzyme A + 1-Alkenylglycerophosphocholine <-> Choline plasmalogen + CoA + H+  (cytosol)
   Genes: WP_005485813.1

Stilbene, coumarine and lignin synthesis
1. Beta-D-Glucosyl-2-Coumarinate Glucohydrolase, EC 3.2.1.21
   cis-beta-D-Glucosyl-2-hydroxycinnamate + H2O -> cis-2-coumarate + D-glucose + H+  (cytosol)
   Genes: C748_RS0108460 or WP_017447950.1

C5-branched dibasic acid metabolism
1. (3S)-citryl-CoA oxaloacetate-lyase (acetyl-CoA-forming)
   (3S)-Citryl-CoA <-> Acetyl-CoA + H+ + Oxaloacetate  (cytosol)
   Genes: WP_017448364.1 or C748_RS0111980 or WP_017448365.1

Cyanoamino acid metabolism
1. Cyanoglycoside glucohydrolase
   Cyanoglucoside + H2O <-> Cyanohydrin + D-glucose  (cytosol)
   Genes: C748_RS0108460 or WP_017447950.1
2. (Z)-phenylacetaldehyde-oxime hydro-lyase
   (Z)-Phenylacetaldehyde oxime <-> Benzyl cyanide + H2O  (cytosol)
   Genes: WP_021448395.1 or WP_017449226.1 or WP_005455851.1 or WP_017447493.1 or C748_RS0122530

Nicotine degradation
1. 2,3-Dimethylmalate pyruvate-lyase
   2,3-Dimethylmalate <-> Propionate + Pyruvate  (cytosol)
   Genes: WP_005482536.1
2. Methylitaconate delta2-delta3-isomerase
   Methylitaconate <-> 2,3-Dimethylmaleate  (cytosol)
   Genes: WP_017447061.1

Alkaloid synthesis
1. Ecgonine Isomerase, cytoplasmic
   ecgonine <-> pseudoecgonine  (cytosol)
   Genes: C748_RS0121550 or C748_RS0103875

tRNA Charging
1. glutamyl-tRNA reductase, EC 1.2.1.70
   L-Glutamyl-tRNA(Glu) + H+ + NADPH -> L-Glutamate 1-semialdehyde + NADP+ + tRNA (Glu)  (cytosol)
   Genes: WP_017448778.1 or C748_RS0115795
2. Glutamyl-tRNA synthetase, EC 6.1.1.17
   ATP + L-glutamate + tRNA (Glu) -> AMP + L-Glutamyl-tRNA(Glu) + Diphosphate  (cytosol)
   Genes: C748_RS0115695

Glycosphingolipid metabolism
1. Beta-Galactosidase, EC 3.2.1.23
   gibberellin A1(1-) + H2O -> GA2 + D-Galactose  (cytosol)
   Genes: WP_017449512.1

Arachidonic acid metabolism
1. Glutathione Peroxidase, EC 1.11.1.9
   5(S)-HPETE(1-) + 2 Reduced glutathione -> 5(S)-HETE + Oxidized glutathione + H2O  (cytosol)
   Genes: C748_RS0102650 or WP_005499347.1 or WP_005460424.1

Bile acid synthesis
1. Propanoyl Coenzyme A C-Acyltransferase cytosolic
   3a,7a-Dihydroxy-5b-24-oxocholestanoyl-CoA + CoA -> chenodeoxycholoyl coenzyme a + Propanoyl-CoA  (cytosol)
   Genes: C748_RS0116990
2. Alcohol Dehydrogenase Bile Acid Biosynthesis
   NAD+ + 5beta-cholestane-3alpha,7alpha,26-triol <-> H+ + NADH + 3alpha,7alpha-dihydroxy-5beta-cholestan-26-al  (cytosol)
   Genes: WP_017448497.1 or C748_RS0110470 or WP_017447934.1 or C748_RS0109580 or WP_017449102.1 or WP_024699881.1 or WP_017447135.1 or C748_RS0110380 or WP_017448174.1 or WP_005461954.1 or C748_RS0113125 or C748_RS0107375

Biosynthesis of siderophore group nonribosomal peptides
1. isochorismatase, EC 3.3.2.1
   H2O + Isochorismate -> 2,3-Dihydro-2,3-dihydroxybenzoate + Pyruvate  (cytosol)
   Genes: C748_RS0112295 or WP_017448393.1 or C748_RS0112260

Histone phosphorylation
1. [Protein]-L-serine epimerase
   Protein serine <-> [Protein]-D-serine  (cytosol)
   Genes: C748_RS0121755 or WP_017449389.1
2. ATP:protein-L-histidine N(pi)-phosphotransferase
   ATP + Protein histidine -> ADP + H+ + Protein N-pros-phosphohistidine  (cytosol)
   Genes: WP_005461478.1 or WP_005483382.1 or C748_RS0107565 or C748_RS0109800

Limonene and pinene degradation
1. cis-2-Methyl-5-isopropylhexa-2,5-dienal dehydrogenase
   cis-2-Methyl-5-isopropylhexa-2,5-dienal + H2O + NAD+ <-> cis-2-Methyl-5-isopropylhexa-2,5-dienoic acid + 2 H+ + NADH  (cytosol)
   Genes: WP_005479551.1 or C748_RS0107095 or C748_RS0107360 or WP_017447804.1
2. trans-2-Methyl-5-isopropylhexa-2,5-dienal dehydrogenase
   H2O + NAD+ + trans-2-Methyl-5-isopropylhexa-2,5-dienal <-> 2 H+ + NADH + trans-2-Methyl-5-isopropylhexa-2,5-dienoic acid  (cytosol)
   Genes: C748_RS0107360 or WP_017447804.1 or C748_RS0107095 or WP_005479551.1

Naphthalene degradation
1. Spore photoproduct lyase (EC 4.1.99.-)
   2-Methylnaphthalene + Fumarate -> Naphthyl-2-methyl-succinic acid  (cytosol)
   Genes: WP_005496254.1 or WP_005463409.1

D-Arginine and D-ornithine metabolism
1. Ornithine racemase
   Ornithine <-> D-ornithinium(1+)  (cytosol)
   Genes: C748_RS0107025 or C748_RS0120650

Oxalate metabolism
1. Oxalate:CoA ligase (AMP-forming), EC 6.2.1.8
   ATP + CoA + H+ + oxalate(2-) <-> AMP + oxalyl-CoA + Diphosphate  (cytosol)
   Genes: C748_RS0119725 or WP_017449177.1

Aminophosphonate metabolism
1. phosphonoacetaldehyde hydrolase, EC 3.11.1.1
   H2O + Phosphonoacetaldehyde -> Acetaldehyde + phosphate  (cytosol)
   Genes: C748_RS0109025 or WP_017448008.1

CoA catabolism
1. (R)-Pantetheine Amidohydrolase, EC 3.5.1.92
   H2O + pantetheine -> cysteaminium + (R)-Pantothenate  (cytosol)
   Genes: WP_005454962.1 or C748_RS0114260
2. ATP:Pantothenate 4-Phosphotransferase, EC 2.7.1.33
   N-[(R)-pantothenoyl]-L-cysteinate + ATP <-> N-((R)-4-Phosphopantothenoyl)-L-cysteine + ADP + H+  (cytosol)
   Genes: C748_RS0124040

Oxidative phosphorylation
1. Inorganic Diphosphatase, EC 3.6.1.1
   H2O + Diphosphate -> H+ + 2 phosphate  (cytosol)
   Genes: (WP_005477846.1 or C748_RS0116930 or C748_RS0111745 or WP_005462364.1) or (C748_RS0118090 or WP_005454643.1)

Lipoate metabolism
1. RE1944, EC 2.3.1.65
   ATP + Lipoate <-> lipoyl-AMP(1-) + Diphosphate  (cytosol)
   Genes: C748_RS0105920 or C748_RS0108280

Carbon fixation in photosynthetic organisms
1. Sedoheptulose 1,7-bisphosphate 1-phosphohydrolase
   H2O + Sedoheptulose 1,7-bisphosphate -> phosphate + Sedoheptulose 7-phosphate  (cytosol)
   Genes: C748_RS0111625

Isoquinoline alkaloid biosynthesis
1. S-Adenosyl-L-methionine:unsaturated-phospholipid methyltransferase
   S-Adenosyl-L-methionine + Phospholipid olefinic fatty acid <-> S-Adenosyl-L-homocysteine + H+ + Phospholipid methylene fatty acid  (cytosol)
   Genes: C748_RS0121105

Selenoamino acid metabolism
1. Se-Adenosylselenohomocysteine Hydrolase, EC 3.3.1.1
   H2O + Se-Adenosylselenohomocysteine -> Adenosine + Selenohomocysteine  (cytosol)
   Genes: C748_RS0112260 or WP_017448393.1 or C748_RS0112295
2. Selenophosphate Synthase, EC 2.7.9.3
   ATP + H2O + Selenide -> AMP + phosphate + Selenophosphate  (cytosol)
   Genes: WP_017447383.1 or WP_005460380.1 or WP_017448683.1